Naphthalene degradation - Sinorhizobium meliloti BL225C
KEGG pathway smq00626
Organism: Sinorhizobium meliloti BL225C (Prokaryotes > Bacteria > Alphaproteobacteria > Sinorhizobium)
Genes are placed on KEGG's reference pathway by orthology. The organism may not use every step.
Only part of this genome's gene assignments is listed here.
Class: Metabolism > Xenobiotics biodegradation and metabolism

[Reactions]
* 1-Hydroxymethylnaphthalene => 1-Naphthaldehyde. 1-Hydroxymethylnaphthalene + NAD+ <=> 1-Naphthaldehyde + NADH + H+ (R06917, EC 1.1.1.1). Catalysed by S-(hydroxymethyl)glutathione dehydrogenase / alcohol dehydrogenase: SinmeB_1022, SinmeB_4493; alcohol dehydrogenase, propanol-preferring: SinmeB_5760, SinmeB_6211.
* (2-Naphthyl)methanol => 2-Naphthaldehyde. (2-Naphthyl)methanol + NAD+ <=> 2-Naphthaldehyde + NADH + H+ (R06927, EC 1.1.1.1). Catalysed by S-(hydroxymethyl)glutathione dehydrogenase / alcohol dehydrogenase: SinmeB_1022, SinmeB_4493; alcohol dehydrogenase, propanol-preferring: SinmeB_5760, SinmeB_6211.
